One subsystem of AGORA2 Streptococcus agalactiae str Gottschalk 31825, a genome-scale metabolic model of Streptococcus agalactiae str Gottschalk 31825, version 2.01: 6 reactions and 6 genes.

reaction | equation | compartment | EC | gene rule | PMID
glutamate racemase | D-Glutamate ⇌ L-glutamate | cytosol | 5.1.1.3 | 1105240.3.615.peg | -
L-Alanine Transaminase | 2-Oxoglutarate + L-alanine ⇌ L-glutamate + Pyruvate | cytosol | 2.6.1.2 | 1105240.3.686.peg | -
ATP:L-glutamate 1-phosphotransferase | ATP + L-glutamate + H+ ⇌ ADP + L-Glutamyl 1-phosphate | cytosol | - | WP_001096752.1 or SAG0213_RS116790 | -
Glutamine Synthetase | ATP + L-glutamate + Ammonium → ADP + L-glutamine + H+ + phosphate | cytosol | 6.3.1.2 | 1105240.3.775_18.peg | -
glutamate dehydrogenase (NADP) | L-glutamate + H2O + NADP+ ⇌ 2-Oxoglutarate + H+ + NADPH + Ammonium | cytosol | 1.4.1.4 | 1105240.3.318_8.peg | -
1-pyrroline-5-carboxylate dehydrogenase | 1-Pyrroline-5-carboxylate + 2 H2O + NAD+ → L-glutamate + H+ + NADH | cytosol | 1.5.1.12 | - | -

Subsystem: Glutamate metabolism